Path2Models BMID000000140456: genome-scale metabolic model of Streptococcus pneumoniae (strain JJA)
Generated automatically from KEGG and MetaCyc with the SuBliMinaL Toolbox for the Path2Models project (PMID 24180668). The file also holds 1418 placeholder transport steps without genes, one for each metabolite, which are not listed.

The model has 1360 reactions, 2776 metabolites and 1020 genes. Metabolites by compartment: intracellular 1372, extracellular 1371, biomass 33.
The model assigns no subsystems; reactions are grouped by the KEGG pathway of their KEGG reaction, so a group may be only a fragment of its pathway. Arrows are two-way because the pipeline did not curate directions.

Subsystems (reactions, genes):
- Reactions with no subsystem: 539, 370
- Purine metabolism: 83, 100
- Pyrimidine metabolism: 67, 72
- Fatty acid biosynthesis: 47, 12
- Glycolysis / Gluconeogenesis: 43, 55
- Arginine and proline metabolism: 35, 34
- Amino sugar and nucleotide sugar metabolism: 33, 63
- Galactose metabolism: 32, 42
- Cysteine and methionine metabolism: 31, 29
- Pyruvate metabolism: 29, 34
- One carbon pool by folate: 27, 20
- Starch and sucrose metabolism: 26, 30
- Aminoacyl-tRNA biosynthesis: 25, 49
- Pentose phosphate pathway: 24, 35
- Valine, leucine and isoleucine biosynthesis: 24, 15
- Phenylalanine, tyrosine and tryptophan biosynthesis: 24, 36
- Alanine, aspartate and glutamate metabolism: 23, 30
- Fructose and mannose metabolism: 22, 34
- Folate biosynthesis: 22, 16
- Terpenoid backbone biosynthesis: 19, 18
- Carbon fixation in photosynthetic organisms: 18, 22
- Glycine, serine and threonine metabolism: 18, 34
- Glycerophospholipid metabolism: 18, 19
- Citrate cycle (TCA cycle): 17, 12
- Peptidoglycan biosynthesis: 17, 26
- Nicotinate and nicotinamide metabolism: 17, 14
- Methane metabolism: 16, 29
- Lysine biosynthesis: 16, 22
- Pantothenate and CoA biosynthesis: 15, 23
- Carbon fixation pathways in prokaryotes: 15, 26
- Valine, leucine and isoleucine degradation: 14, 8
- Glycerolipid metabolism: 14, 17
- Glyoxylate and dicarboxylate metabolism: 13, 12
- Butanoate metabolism: 12, 19
- Thiamine metabolism: 12, 18
- Riboflavin metabolism: 10, 10
- Biotin metabolism: 10, 5
- Pentose and glucuronate interconversions: 9, 14
- Glutathione metabolism: 9, 10
- Phenylalanine metabolism: 9, 6
- Selenocompound metabolism: 9, 9
- Aminobenzoate degradation: 9, 3
- Cyanoamino acid metabolism: 8, 8
- Nitrogen metabolism: 8, 8
- Vitamin B6 metabolism: 8, 4
- Porphyrin and chlorophyll metabolism: 7, 7
- Ascorbate and aldarate metabolism: 6, 15
- D-Glutamine and D-glutamate metabolism: 6, 14
- Propanoate metabolism: 6, 11
- Inositol phosphate metabolism: 5, 4
- Biosynthesis of unsaturated fatty acids: 5, 5
- Sulfur metabolism: 5, 7
- C5-Branched dibasic acid metabolism: 5, 8
- Tyrosine metabolism: 4, 8
- Benzoate degradation: 4, 5
- Taurine and hypotaurine metabolism: 4, 6
- Streptomycin biosynthesis: 4, 4
- Sphingolipid metabolism: 4, 5
- Tryptophan metabolism: 4, 3
- Glucosinolate biosynthesis: 3, 3
- Lysine degradation: 3, 3
- D-Alanine metabolism: 3, 8
- Polycyclic aromatic hydrocarbon degradation: 3, 2
- Biosynthesis of siderophore group nonribosomal peptides: 3, 2
- alpha-Linolenic acid metabolism: 3, 1
- Fatty acid degradation: 3, 5
- Synthesis and degradation of ketone bodies: 2, 1
- Dioxin degradation: 2, 3
- Xylene degradation: 2, 3
- Novobiocin biosynthesis: 2, 2
- Arachidonic acid metabolism: 2, 1
- Chloroalkane and chloroalkene degradation: 2, 4
- Naphthalene degradation: 2, 4
- Lipoic acid metabolism: 2, 2
- Glycosphingolipid biosynthesis - ganglio series: 2, 1
- Retinol metabolism: 2, 3
- Glycosaminoglycan degradation: 2, 1
- Phenylpropanoid biosynthesis: 2, 1
- Ubiquinone and other terpenoid-quinone biosynthesis: 2, 0
- beta-Alanine metabolism: 1, 2
- Benzoxazinoid biosynthesis: 1, 3
- Butirosin and neomycin biosynthesis: 1, 1
- Tetracycline biosynthesis: 1, 4
- Aflatoxin biosynthesis: 1, 4
- Zeatin biosynthesis: 1, 1
- Biosynthesis of ansamycins: 1, 3
- Phosphonate and phosphinate metabolism: 1, 1
- Tropane, piperidine and pyridine alkaloid biosynthesis: 1, 2
- Fatty acid elongation: 1, 1
- Toluene degradation: 1, 1
- Caprolactam degradation: 1, 0
- Isoquinoline alkaloid biosynthesis: 1, 0

Biomass reaction BIOMASS_REACTION: glycine + L-tyrosine zwitterion + L-aspartate(1-) + L-lysinium(1+) + L-threonine zwitterion + L-isoleucine zwitterion + L-leucine zwitterion + L-valine zwitterion + L-argininium(1+) + L-asparagine zwitterion + glutamate(1-) + L-glutamine zwitterion + L-proline + L-histidine zwitterion + L-alanine zwitterion + L-serine + L-cysteine zwitterion + L-methionine zwitterion + L-phenylalanine + L-tryptophan zwitterion + AMP + GMP(3-) + CMP + UMP(2-) + dAMP + dGMP(2-) + dCMP(2-) + dTMP + glycogen + ATP => ADP + phosphate + biomass